Valine, leucine and isoleucine degradation - Acinetobacter baumannii BJAB0868
KEGG pathway abaj00280
Organism: Acinetobacter baumannii BJAB0868 (Prokaryotes > Bacteria > other Gammaproteobacteria > Acinetobacter)
Projected from a reference pathway through KEGG orthologs, so not all of it need apply to this organism.
Only part of this genome's gene assignments is listed here.
Class: Metabolism > Amino acid metabolism

Leucine degradation, leucine => acetoacetate + acetyl-CoA (module M00036, partly present):
1) L-Leucine <=> 4-Methyl-2-oxopentanoate. L-Leucine + 2-Oxoglutarate <=> 4-Methyl-2-oxopentanoate + L-Glutamate (R01090, EC 2.6.1.42). Catalysed by branched-chain amino acid aminotransferase: BJAB0868_03202.
2) 4-Methyl-2-oxopentanoate + Enzyme N6-(lipoyl)lysine => [Dihydrolipoyllysine-residue (2-methylpropanoyl)transferase] S-(3-methylbutanoyl)dihydrolipoyllysine. Reaction R07601 then R07602.
3) [Dihydrolipoyllysine-residue (2-methylpropanoyl)transferase] S-(3-methylbutanoyl)dihydrolipoyllysine => 3-Methylbutanoyl-CoA + Enzyme N6-(dihydrolipoyl)lysine. Reaction R04097.
4) Enzyme N6-(dihydrolipoyl)lysine => Enzyme N6-(lipoyl)lysine. Enzyme N6-(dihydrolipoyl)lysine + NAD+ <=> Enzyme N6-(lipoyl)lysine + NADH + H+ (R07618, EC 1.8.1.4). Catalysed by dihydrolipoyl dehydrogenase: BJAB0868_01861, BJAB0868_02921, BJAB0868_03228.
5) From the product of step 3: 3-Methylbutanoyl-CoA => 3-Methylcrotonyl-CoA. 3-Methylbutanoyl-CoA + FAD <=> 3-Methylcrotonyl-CoA + FADH2 (R04095, EC 1.3.8.4, 1.3.8.7). Catalysed by acyl-CoA dehydrogenase: BJAB0868_01789, BJAB0868_02084, BJAB0868_02122, BJAB0868_03256; isovaleryl-CoA dehydrogenase: BJAB0868_01523.
6) 3-Methylcrotonyl-CoA => 3-Methylglutaconyl-CoA. ATP + 3-Methylcrotonyl-CoA + HCO3- <=> ADP + Orthophosphate + 3-Methylglutaconyl-CoA (R04138, EC 6.4.1.4). Catalysed by 3-methylcrotonyl-CoA carboxylase alpha subunit: BJAB0868_01520; 3-methylcrotonyl-CoA carboxylase beta subunit: BJAB0868_01522.
7) 3-Methylglutaconyl-CoA <=> (S)-3-Hydroxy-3-methylglutaryl-CoA. (S)-3-Hydroxy-3-methylglutaryl-CoA <=> 3-Methylglutaconyl-CoA + H2O (R02085, EC 4.2.1.18). Catalysed by methylglutaconyl-CoA hydratase: BJAB0868_01521.
8) (S)-3-Hydroxy-3-methylglutaryl-CoA => Acetoacetate. (S)-3-Hydroxy-3-methylglutaryl-CoA <=> Acetyl-CoA + Acetoacetate (R01360, EC 4.1.3.4). Catalysed by hydroxymethylglutaryl-CoA lyase: BJAB0868_01519.

Further reactions:
  Propanoyl-CoA => (S)-Methylmalonyl-CoA. ATP + Propanoyl-CoA + HCO3- <=> ADP + Orthophosphate + (S)-Methylmalonyl-CoA (R01859, EC 6.4.1.3). Catalysed by acetyl-CoA/propionyl-CoA/long-chain acyl-CoA carboxylase, biotin carboxylase, biotin carboxyl carrier protein: BJAB0868_01386.
  (S)-2-Methylbutanoyl-CoA => 2-Methylbut-2-enoyl-CoA. (S)-2-Methylbutanoyl-CoA + Acceptor <=> 2-Methylbut-2-enoyl-CoA + Reduced acceptor (R03172, EC 1.3.8.1, 1.3.8.7). Catalysed by butyryl-CoA dehydrogenase: BJAB0868_00148; acyl-CoA dehydrogenase: BJAB0868_01789, BJAB0868_02084, BJAB0868_02122, BJAB0868_03256.
  2-Methylbut-2-enoyl-CoA => (2S,3S)-3-Hydroxy-2-methylbutanoyl-CoA. (2S,3S)-3-Hydroxy-2-methylbutanoyl-CoA <=> 2-Methylbut-2-enoyl-CoA + H2O (R04204, EC 4.2.1.17). Catalysed by enoyl-CoA hydratase: BJAB0868_00149, BJAB0868_01455, BJAB0868_01507; 3-hydroxyacyl-CoA dehydrogenase / enoyl-CoA hydratase / 3-hydroxybutyryl-CoA epimerase: BJAB0868_03148; 3-hydroxyacyl-CoA dehydrogenase / enoyl-CoA hydratase / 3-hydroxybutyryl-CoA epimerase / enoyl-CoA isomerase: BJAB0868_00369.
  (2S,3S)-3-Hydroxy-2-methylbutanoyl-CoA <=> 2-Methylacetoacetyl-CoA. (2S,3S)-3-Hydroxy-2-methylbutanoyl-CoA + NAD+ <=> 2-Methylacetoacetyl-CoA + NADH + H+ (R04203, EC 1.1.1.35). Catalysed by 3-hydroxyacyl-CoA dehydrogenase / enoyl-CoA hydratase / 3-hydroxybutyryl-CoA epimerase: BJAB0868_03148; 3-hydroxyacyl-CoA dehydrogenase / enoyl-CoA hydratase / 3-hydroxybutyryl-CoA epimerase / enoyl-CoA isomerase: BJAB0868_00369.
  2-Methylacetoacetyl-CoA => Propanoyl-CoA + Acetyl-CoA. Propanoyl-CoA + Acetyl-CoA <=> CoA + 2-Methylacetoacetyl-CoA (R00927, EC 2.3.1.16). Catalysed by acetyl-CoA acyltransferase: BJAB0868_00368.
  Acetyl-CoA <=> Acetoacetyl-CoA. 2 Acetyl-CoA <=> CoA + Acetoacetyl-CoA (R00238, EC 2.3.1.16, 2.3.1.9). Catalysed by acetyl-CoA C-acetyltransferase: BJAB0868_01890, BJAB0868_02294, BJAB0868_03137, BJAB0868_03147; acetyl-CoA acyltransferase: BJAB0868_00368.
  2-Methylpropanoyl-CoA => 2-Methylprop-2-enoyl-CoA. 2-Methylpropanoyl-CoA + Acceptor <=> 2-Methylprop-2-enoyl-CoA + Reduced acceptor (R02661, EC 1.3.8.1, 1.3.8.7). Catalysed by butyryl-CoA dehydrogenase: BJAB0868_00148; acyl-CoA dehydrogenase: BJAB0868_01789, BJAB0868_02084, BJAB0868_02122, BJAB0868_03256.
  2-Methylprop-2-enoyl-CoA => (S)-3-Hydroxyisobutyryl-CoA. 2-Methylprop-2-enoyl-CoA + H2O <=> (S)-3-Hydroxyisobutyryl-CoA (R04224, EC 4.2.1.17). Catalysed by enoyl-CoA hydratase: BJAB0868_00149, BJAB0868_01455, BJAB0868_01507; 3-hydroxyacyl-CoA dehydrogenase / enoyl-CoA hydratase / 3-hydroxybutyryl-CoA epimerase: BJAB0868_03148; 3-hydroxyacyl-CoA dehydrogenase / enoyl-CoA hydratase / 3-hydroxybutyryl-CoA epimerase / enoyl-CoA isomerase: BJAB0868_00369.
  (S)-3-Hydroxyisobutyrate <=> (S)-Methylmalonate semialdehyde. (S)-3-Hydroxyisobutyrate + NAD+ <=> (S)-Methylmalonate semialdehyde + NADH + H+ (R05066, EC 1.1.1.31). Catalysed by 3-hydroxyisobutyrate dehydrogenase: BJAB0868_00146.
  (S)-Methylmalonate semialdehyde => Methylmalonate. (S)-Methylmalonate semialdehyde + NAD+ + H2O <=> Methylmalonate + NADH + H+ (R03869, EC 1.2.1.3). Catalysed by aldehyde dehydrogenase (NAD+): BJAB0868_02649.
  3-Methylcrotonyl-CoA <=> 3-Hydroxyisovaleryl-CoA. 3-Hydroxyisovaleryl-CoA <=> 3-Methylcrotonyl-CoA + H2O (R04137, EC 4.2.1.17). Catalysed by enoyl-CoA hydratase: BJAB0868_00149, BJAB0868_01455, BJAB0868_01507; 3-hydroxyacyl-CoA dehydrogenase / enoyl-CoA hydratase / 3-hydroxybutyryl-CoA epimerase: BJAB0868_03148; 3-hydroxyacyl-CoA dehydrogenase / enoyl-CoA hydratase / 3-hydroxybutyryl-CoA epimerase / enoyl-CoA isomerase: BJAB0868_00369.
  Acetoacetate <=> Acetoacetyl-CoA. Succinyl-CoA + Acetoacetate <=> Succinate + Acetoacetyl-CoA (R00410, EC 2.8.3.5). Catalysed by 3-oxoacid CoA-transferase subunit A: BJAB0868_01893; 3-oxoacid CoA-transferase subunit B: BJAB0868_01892.
  L-Valine <=> 3-Methyl-2-oxobutanoic acid. L-Valine + 2-Oxoglutarate <=> 3-Methyl-2-oxobutanoic acid + L-Glutamate (R01214, EC 2.6.1.42). Catalysed by branched-chain amino acid aminotransferase: BJAB0868_03202.
  2-Methyl-3-oxopropanoate => Propanoyl-CoA. 2-Methyl-3-oxopropanoate + CoA + NAD+ <=> Propanoyl-CoA + CO2 + NADH + H+ (R00922, EC 1.2.1.27). Catalysed by malonate-semialdehyde dehydrogenase (acetylating) / methylmalonate-semialdehyde dehydrogenase: BJAB0868_00145, BJAB0868_02477, BJAB0868_02655.
  L-Isoleucine <=> (S)-3-Methyl-2-oxopentanoic acid. L-Isoleucine + 2-Oxoglutarate <=> (S)-3-Methyl-2-oxopentanoic acid + L-Glutamate (R02199, EC 2.6.1.42). Catalysed by branched-chain amino acid aminotransferase: BJAB0868_03202.
  L-3-Aminoisobutanoate <=> (S)-Methylmalonate semialdehyde. L-Alanine + (S)-Methylmalonate semialdehyde <=> Pyruvate + L-3-Aminoisobutanoate (R04187, EC 2.6.1.18). Catalysed by beta-alanine--pyruvate transaminase: BJAB0868_02478.
